Pathway: Nucleotide metabolism - Listeria monocytogenes FSL R2-561
KEGG pathway lmg01232
Organism: Listeria monocytogenes FSL R2-561 (Prokaryotes > Bacteria > Bacilli > Listeria)
Genes are placed on KEGG's reference pathway by orthology. The organism may not use every step.
Class: Pathway map

Deoxyribonucleotide biosynthesis, ADP/GDP/CDP/UDP => dATP/dGTP/dCTP/dUTP (module M00053, complete in this genome):
Step 1: ADP => dADP. dADP + Thioredoxin disulfide + H2O <=> Thioredoxin + ADP (R02017, EC 1.17.4.1). Catalysed by ribonucleoside-diphosphate reductase alpha chain: LMKG_03197; ribonucleoside-diphosphate reductase beta chain: LMKG_00160.
Step 2: dADP <=> dATP. ATP + dADP <=> ADP + dATP (R01137, EC 2.7.4.6). Catalysed by nucleoside-diphosphate kinase: LMKG_00405.
Step 3: New starting compound: GDP => dGDP. dGDP + Thioredoxin disulfide + H2O <=> GDP + Thioredoxin (R02019, EC 1.17.4.1). Catalysed by ribonucleoside-diphosphate reductase alpha chain: LMKG_03197; ribonucleoside-diphosphate reductase beta chain: LMKG_00160.
Step 4: dGDP <=> dGTP. ATP + dGDP <=> ADP + dGTP (R01857, EC 2.7.4.6). Catalysed by nucleoside-diphosphate kinase: LMKG_00405.
Step 5: New starting compound: CDP => dCDP. dCDP + Thioredoxin disulfide + H2O <=> Thioredoxin + CDP (R02024, EC 1.17.4.1). Catalysed by ribonucleoside-diphosphate reductase alpha chain: LMKG_03197; ribonucleoside-diphosphate reductase beta chain: LMKG_00160.
Step 6: dCDP <=> dCTP. ATP + dCDP <=> ADP + dCTP (R02326, EC 2.7.4.6). Catalysed by nucleoside-diphosphate kinase: LMKG_00405.
Step 7: New starting compound: UDP <=> dUDP. dUDP + Thioredoxin disulfide + H2O <=> Thioredoxin + UDP (R02018, EC 1.17.4.1). Catalysed by ribonucleoside-diphosphate reductase alpha chain: LMKG_03197; ribonucleoside-diphosphate reductase beta chain: LMKG_00160.
Step 8: dUDP <=> dUTP. ATP + dUDP <=> ADP + dUTP (R02331, EC 2.7.4.6). Catalysed by nucleoside-diphosphate kinase: LMKG_00405.

Pyrimidine deoxyribonucleotide biosynthesis, UDP => dTTP (module M00938, complete in this genome):
Step 1: UDP <=> dUDP. Reaction R02018 (LMKG_03197, LMKG_00160), as in step 7 of module M00053.
Step 2: dUDP <=> dUTP. Reaction R02331 (LMKG_00405), as in step 8 of module M00053.
Step 3: dUTP => dUMP. dUTP + H2O <=> dUMP + Diphosphate (R02100, EC 3.6.1.23). Catalysed by dUTP diphosphatase: LMKG_02665.
Step 4: dUMP => dTMP. dUMP + 5,10-Methylenetetrahydrofolate <=> Dihydrofolate + dTMP (R02101, EC 2.1.1.45). Catalysed by thymidylate synthase: LMKG_00464.
Step 5: dTMP => dTDP. ATP + dTMP <=> ADP + dTDP (R02094, EC 2.7.4.9). Catalysed by dTMP kinase: LMKG_02146.
Step 6: dTDP <=> dTTP. ATP + dTDP <=> ADP + dTTP (R02093, EC 2.7.4.6). Catalysed by nucleoside-diphosphate kinase: LMKG_00405.

Guanine ribonucleotide biosynthesis, IMP => GDP,GTP (module M00050, complete in this genome):
Step 1: IMP => Xanthosine 5'-phosphate. IMP + NAD+ + H2O <=> Xanthosine 5'-phosphate + NADH + H+ (R01130, EC 1.1.1.205). Catalysed by IMP dehydrogenase: LMKG_02080, LMKG_02193.
Step 2: Xanthosine 5'-phosphate => GMP. ATP + Xanthosine 5'-phosphate + Ammonia <=> AMP + Diphosphate + GMP (R01230, EC 6.3.5.2). Catalysed by GMP synthase (glutamine-hydrolysing): LMKG_01824. Alternatively: ATP + Xanthosine 5'-phosphate + L-Glutamine + H2O <=> AMP + Diphosphate + GMP + L-Glutamate (R01231, EC 6.3.5.2). Catalysed by GMP synthase (glutamine-hydrolysing): LMKG_01824.
Step 3: GMP <=> GDP. ATP + GMP <=> ADP + GDP (R00332, EC 2.7.4.8). Catalysed by guanylate kinase: LMKG_00511.
Step 4: GDP <=> GTP. ATP + GDP <=> ADP + GTP (R00330, EC 2.7.4.6). Catalysed by nucleoside-diphosphate kinase: LMKG_00405.

Pyrimidine ribonucleotide biosynthesis, UMP => UDP/UTP,CDP/CTP (module M00052, complete in this genome):
Step 1: UMP <=> UDP. ATP + UMP <=> ADP + UDP (R00158, EC 2.7.4.22). Catalysed by uridylate kinase: LMKG_00906.
Step 2: UDP <=> UTP. ATP + UDP <=> ADP + UTP (R00156, EC 2.7.4.6). Catalysed by nucleoside-diphosphate kinase: LMKG_00405.
Step 3: UTP => CTP. ATP + UTP + Ammonia <=> ADP + Orthophosphate + CTP (R00571, EC 6.3.4.2). Catalysed by CTP synthase: LMKG_02954. Alternatively: ATP + UTP + L-Glutamine + H2O <=> ADP + Orthophosphate + CTP + L-Glutamate (R00573, EC 6.3.4.2). Catalysed by CTP synthase: LMKG_02954.
Step 4: CTP <=> CDP. ATP + CDP <=> ADP + CTP (R00570, EC 2.7.4.6). Catalysed by nucleoside-diphosphate kinase: LMKG_00405.

Adenine ribonucleotide biosynthesis, IMP => ADP,ATP (module M00049, complete in this genome):
Step 1: IMP => N6-(1,2-Dicarboxyethyl)-AMP. GTP + IMP + L-Aspartate <=> GDP + Orthophosphate + N6-(1,2-Dicarboxyethyl)-AMP (R01135, EC 6.3.4.4). Catalysed by adenylosuccinate synthase: LMKG_02273.
Step 2: N6-(1,2-Dicarboxyethyl)-AMP => AMP. N6-(1,2-Dicarboxyethyl)-AMP <=> Fumarate + AMP (R01083, EC 4.3.2.2). Catalysed by adenylosuccinate lyase: LMKG_02580.
Step 3: AMP <=> ADP. ATP + AMP <=> 2 ADP (R00127, EC 2.7.4.3). Catalysed by adenylate kinase: LMKG_02894.
Step 4: ADP <=> ATP. ATP + NDP <=> ADP + Nucleoside triphosphate (R00331, EC 2.7.4.6). Catalysed by nucleoside-diphosphate kinase: LMKG_00405.

Guanine ribonucleotide degradation, GMP => Urate (module M00959, partly present):
Step 1: GMP => Guanosine. GMP + H2O <=> Guanosine + Orthophosphate (R01227, EC 3.1.3.5). Catalysed by 5'-nucleotidase: LMKG_02195.
Step 2: Guanosine <=> Guanine. Guanosine + Orthophosphate <=> Guanine + alpha-D-Ribose 1-phosphate (R02147, EC 2.4.2.1). Catalysed by purine-nucleoside phosphorylase: LMKG_00377; purine-nucleoside phosphorylase: LMKG_00481.
Step 3: Guanine => Xanthine. Reaction R01676. No gene is listed for this step.
Step 4: Xanthine => Urate. Reaction R02103 or R02107. No gene is listed for this step.

Further reactions:
- IMP => Inosine. IMP + H2O <=> Inosine + Orthophosphate (R01126, EC 3.1.3.5). Catalysed by 5'-nucleotidase: LMKG_02195.
- AMP => Adenosine. AMP + H2O <=> Adenosine + Orthophosphate (R00183, EC 3.1.3.5). Catalysed by 5'-nucleotidase: LMKG_02195.
- Inosine <=> Hypoxanthine. Inosine + Orthophosphate <=> Hypoxanthine + alpha-D-Ribose 1-phosphate (R01863, EC 2.4.2.1). Catalysed by purine-nucleoside phosphorylase: LMKG_00377; purine-nucleoside phosphorylase: LMKG_00481.
- Adenine <=> AMP. AMP + Diphosphate <=> Adenine + 5-Phospho-alpha-D-ribose 1-diphosphate (R00190, EC 2.4.2.7). Catalysed by adenine phosphoribosyltransferase: LMKG_00687.
- Adenine => Hypoxanthine. Adenine + H2O <=> Hypoxanthine + Ammonia (R01244, EC 3.5.4.2). Catalysed by adenine deaminase: LMKG_02611.
- Hypoxanthine => IMP. IMP + Diphosphate <=> Hypoxanthine + 5-Phospho-alpha-D-ribose 1-diphosphate (R01132, EC 2.4.2.8). Catalysed by bifunctional protein TilS/HprT: LMKG_02754.
- dGTP => Deoxyguanosine. dGTP + H2O <=> Deoxyguanosine + Triphosphate (R01856, EC 3.1.5.1). Catalysed by dGTPase: LMKG_03000.
- dGMP => Deoxyguanosine. dGMP + H2O <=> Deoxyguanosine + Orthophosphate (R01968, EC 3.1.3.5). Catalysed by 5'-nucleotidase: LMKG_02195.
- Deoxyguanosine <=> Guanine. Deoxyguanosine + Orthophosphate <=> Guanine + 2-Deoxy-D-ribose 1-phosphate (R01969, EC 2.4.2.1). Catalysed by purine-nucleoside phosphorylase: LMKG_00377; purine-nucleoside phosphorylase: LMKG_00481.
- Guanine => GMP. GMP + Diphosphate <=> Guanine + 5-Phospho-alpha-D-ribose 1-diphosphate (R01229, EC 2.4.2.22, 2.4.2.8). Catalysed by xanthine phosphoribosyltransferase: LMKG_00451; bifunctional protein TilS/HprT: LMKG_02754.
- dGMP <=> dGDP. ATP + dGMP <=> ADP + dGDP (R02090, EC 2.7.4.8). Catalysed by guanylate kinase: LMKG_00511.
- Uracil => UMP. UMP + Diphosphate <=> Uracil + 5-Phospho-alpha-D-ribose 1-diphosphate (R00966, EC 2.4.2.9). Catalysed by uracil phosphoribosyltransferase: LMKG_02493; pyrimidine operon attenuation protein / uracil phosphoribosyltransferase: LMKG_00498.
- UMP => Uridine. UMP + H2O <=> Uridine + Orthophosphate (R00963, EC 3.1.3.5). Catalysed by 5'-nucleotidase: LMKG_02195.
- Uridine => UMP. ATP + Uridine <=> ADP + UMP (R00964, EC 2.7.1.48). Catalysed by uridine kinase: LMKG_00715.
- Uridine => UMP. GTP + Uridine <=> GDP + UMP (R00968, EC 2.7.1.48). Catalysed by uridine kinase: LMKG_00715.
- Uridine <=> Uracil. Uridine + Orthophosphate <=> Uracil + alpha-D-Ribose 1-phosphate (R01876, EC 2.4.2.2). Catalysed by pyrimidine-nucleoside phosphorylase: LMKG_00334.
- CMP => Cytidine. CMP + H2O <=> Cytidine + Orthophosphate (R00511, EC 3.1.3.5). Catalysed by 5'-nucleotidase: LMKG_02195.
- Cytidine => CMP. ATP + Cytidine <=> ADP + CMP (R00513, EC 2.7.1.48). Catalysed by uridine kinase: LMKG_00715.
- CMP <=> CDP. ATP + CMP <=> ADP + CDP (R00512, EC 2.7.4.25). Catalysed by CMP/dCMP kinase: LMKG_00394.
- Cytidine => CMP. GTP + Cytidine <=> GDP + CMP (R00517, EC 2.7.1.48). Catalysed by uridine kinase: LMKG_00715.
- Cytidine => Uridine. Cytidine + H2O <=> Uridine + Ammonia (R01878, EC 3.5.4.5). Catalysed by cytidine deaminase: LMKG_00752.
- Cytidine <=> Cytosine. Cytidine + Orthophosphate <=> Cytosine + alpha-D-Ribose 1-phosphate (R02296, EC 2.4.2.2). Catalysed by pyrimidine-nucleoside phosphorylase: LMKG_00334.
- dCMP => dUMP. dCMP + H2O <=> dUMP + Ammonia (R01663, EC 3.5.4.12). Catalysed by dCMP deaminase: LMKG_00730.
- dUMP => dUDP. ATP + dUMP <=> ADP + dUDP (R02098, EC 2.7.4.9). Catalysed by dTMP kinase: LMKG_02146.
- dUMP => Deoxyuridine. dUMP + H2O <=> Deoxyuridine + Orthophosphate (R02102, EC 3.1.3.5). Catalysed by 5'-nucleotidase: LMKG_02195.
- Deoxyuridine => dUMP. ATP + Deoxyuridine <=> ADP + dUMP (R02099, EC 2.7.1.21). Catalysed by thymidine kinase: LMKG_02486.
- dCMP => Deoxycytidine. dCMP + H2O <=> Deoxycytidine + Orthophosphate (R01664, EC 3.1.3.5). Catalysed by 5'-nucleotidase: LMKG_02195.
- dCMP <=> dCDP. ATP + dCMP <=> ADP + dCDP (R01665, EC 2.7.4.25). Catalysed by CMP/dCMP kinase: LMKG_00394.
- Deoxycytidine => Deoxyuridine. Deoxycytidine + H2O <=> Deoxyuridine + Ammonia (R02485, EC 3.5.4.5). Catalysed by cytidine deaminase: LMKG_00752.
- dTMP => Thymidine. dTMP + H2O <=> Thymidine + Orthophosphate (R01569, EC 3.1.3.5). Catalysed by 5'-nucleotidase: LMKG_02195.
- Thymidine => dTMP. ATP + Thymidine <=> ADP + dTMP (R01567, EC 2.7.1.21). Catalysed by thymidine kinase: LMKG_02486.
- Thymidine <=> Thymine. Thymidine + Orthophosphate <=> Thymine + 2-Deoxy-D-ribose 1-phosphate (R01570, EC 2.4.2.2). Catalysed by pyrimidine-nucleoside phosphorylase: LMKG_00334.
- Adenosine <=> Adenine. Adenosine + Orthophosphate <=> Adenine + alpha-D-Ribose 1-phosphate (R01561, EC 2.4.2.1). Catalysed by purine-nucleoside phosphorylase: LMKG_00377; purine-nucleoside phosphorylase: LMKG_00481.
- Xanthine => Xanthosine 5'-phosphate. Xanthosine 5'-phosphate + Diphosphate <=> Xanthine + 5-Phospho-alpha-D-ribose 1-diphosphate (R02142, EC 2.4.2.22, 2.4.2.8). Catalysed by xanthine phosphoribosyltransferase: LMKG_00451; bifunctional protein TilS/HprT: LMKG_02754.
- Xanthosine 5'-phosphate => Xanthosine. Xanthosine 5'-phosphate + H2O <=> Xanthosine + Orthophosphate (R02719, EC 3.1.3.5). Catalysed by 5'-nucleotidase: LMKG_02195.
- Xanthosine <=> Xanthine. Xanthosine + Orthophosphate <=> Xanthine + alpha-D-Ribose 1-phosphate (R02297, EC 2.4.2.1). Catalysed by purine-nucleoside phosphorylase: LMKG_00377; purine-nucleoside phosphorylase: LMKG_00481.
- ATP => dATP. ATP + Formate <=> dATP + CO2 + H2O (R11634, EC 1.1.98.6). Catalysed by ribonucleoside-triphosphate reductase (formate): LMKG_01643.
- GTP => dGTP. GTP + Formate <=> dGTP + CO2 + H2O (R11633, EC 1.1.98.6). Catalysed by ribonucleoside-triphosphate reductase (formate): LMKG_01643.
- UTP => dUTP. UTP + Formate <=> dUTP + CO2 + H2O (R11635, EC 1.1.98.6). Catalysed by ribonucleoside-triphosphate reductase (formate): LMKG_01643.
- CTP => dCTP. CTP + Formate <=> dCTP + CO2 + H2O (R11636, EC 1.1.98.6). Catalysed by ribonucleoside-triphosphate reductase (formate): LMKG_01643.
- XTP => Xanthosine 5'-phosphate. XTP + H2O <=> Xanthosine 5'-phosphate + Diphosphate (R02720, EC 3.6.1.66). Catalysed by XTP/dITP diphosphohydrolase: LMKG_03114.
- dIDP <=> dITP. ATP + dIDP <=> ADP + dITP (R03530, EC 2.7.4.6). Catalysed by nucleoside-diphosphate kinase: LMKG_00405.
- dITP => 2'-Deoxyinosine 5'-phosphate. dITP + H2O <=> 2'-Deoxyinosine 5'-phosphate + Diphosphate (R03531, EC 3.6.1.66). Catalysed by XTP/dITP diphosphohydrolase: LMKG_03114.
- 2'-Deoxyinosine 5'-phosphate => Deoxyinosine. 2'-Deoxyinosine 5'-phosphate + H2O <=> Deoxyinosine + Orthophosphate (R12958, EC 3.1.3.5). Catalysed by 5'-nucleotidase: LMKG_02195.
- Deoxyinosine <=> Hypoxanthine. Deoxyinosine + Orthophosphate <=> Hypoxanthine + 2-Deoxy-D-ribose 1-phosphate (R02748, EC 2.4.2.1). Catalysed by purine-nucleoside phosphorylase: LMKG_00377; purine-nucleoside phosphorylase: LMKG_00481.
- IDP <=> ITP. ATP + IDP <=> ADP + ITP (R00722, EC 2.7.4.6). Catalysed by nucleoside-diphosphate kinase: LMKG_00405.
- dAMP <=> dADP. ATP + dAMP <=> ADP + dADP (R01547, EC 2.7.4.3). Catalysed by adenylate kinase: LMKG_02894.
- dAMP => Deoxyadenosine. dAMP + H2O <=> Deoxyadenosine + Orthophosphate (R02088, EC 3.1.3.5). Catalysed by 5'-nucleotidase: LMKG_02195.
- Deoxyadenosine <=> Adenine. Deoxyadenosine + Orthophosphate <=> Adenine + 2-Deoxy-D-ribose 1-phosphate (R02557, EC 2.4.2.1). Catalysed by purine-nucleoside phosphorylase: LMKG_00377; purine-nucleoside phosphorylase: LMKG_00481.

Modules complete in this genome:
- Adenine ribonucleotide biosynthesis, IMP => ADP,ATP (M00049)
- Guanine ribonucleotide biosynthesis, IMP => GDP,GTP (M00050)
- Pyrimidine ribonucleotide biosynthesis, UMP => UDP/UTP,CDP/CTP (M00052)
- Deoxyribonucleotide biosynthesis, ADP/GDP/CDP/UDP => dATP/dGTP/dCTP/dUTP (M00053)
- Pyrimidine deoxyribonucleotide biosynthesis, UDP => dTTP (M00938)
